Organism: Escherichia coli
Category: Metabolic

## Summary
Phospholipids are membrane components in E. coli. The major phospholipids of E. coli are phosphatidylethanolamine, phosphatidylglycerol and cardiolipin. All phospholipids contain sn-glycerol-3-phosphate esterified with fatty acids at the sn-1 and sn-2 positions. The reaction starts from a glycerone phosphate (dihydroxyacetone phosphate) produced in glycolysis. The glycerone phosphate is transformed to a sn-glycerol 3-phosphate (glycerol 3 phosphate) by NADPH driven glycerol-3-phosphate dehydrogenase. Sn-glycerol 3-phosphate is transformed to a 1-acyl-sn-glycerol 3-phosphate(1-oleyl-2-lyso-phosphatidate , 1-palmitoylglycerol 3-phosphate , 1-stearoyl-sn-glycerol 3-phosphate). This can be achieve by a sn-glycerol-3-phosphate 1-0-acyltransferase that interacts either with a long-chain acyl-CoA or with an acyl-[acp]. The 1-acyl-sn-glycerol 3-phosphate is transformed into a 1,2-diacyl-sn-glycerol 3-phosphate through a 1-acylglycerol-3-phosphate O-acyltransferase. This compound is then converted into a CPD-diacylglycerol through a CTP (phosphatidate cytididyltransferase. CPD-diacylglycerol can be transformed either to a L-1-phosphatidylserine or a L-1-phosphatidylglycerol-phosphate through a phosphatidylserine synthase or a phosphatidylglycerophosphate synthase respectively. The L-1-phosphatidylserine transforms into L-1-phosphatidylethanolamine through a phosphatidylserine decarboxylase, o the other hand L-1-phosphatidylglycerol-phosphate gets transformed into a L-1-phosphatidyl-glycerol through a phosphatidylglycerophosphatase. These 2 products combines produce a cardiolipin and a ethanolamine. The L-1 phosphatidyl-glycerol can also interact with cardiolipin synthase resulting in a glycerol and a cardiolipin.

## References
PMID 26443744

Pathway: Phospholipid Biosynthesis CL(12:0/14:0/18:1(9Z)/26:0) (PW757795)